Fatty acid biosynthesis in Phocaeicola dorei DSM 17855
Subsystem of . (ModelSEED/MicrobiomeNotebooks), a genome-scale metabolic model of Phocaeicola dorei DSM 17855. It holds 38 reactions and 26 genes.
The model file names no subsystems; reactions are grouped by the subsystem or pathway that their identifiers have in BiGG, VMH, KEGG or MetaCyc, so a group may be only a fragment of its pathway.

1. (3R)-3-Hydroxybutanoyl-[acyl-carrier-protein] hydro-lyase (rxn05334_c0), EC 2.3.1.85, 2.3.1.86, 4.2.1.58
   (R)-3-Hydroxyoctanoyl-[acyl-carrier protein] <-> H2O + (2E)-Octenoyl-[acp]  (cytosol)
   Genes: NONBJF_00490

2. Octanoyl-[acyl-carrier protein]:malonyl-CoA C-acyltransferase(decarboxylating, oxoacyl- and enoyl-reducing) (rxn05325_c0), EC 1.3.1.9, 2.3.1.86
   NADH + H+ + (2E)-Octenoyl-[acp] -> NAD + Octanoyl-ACP  (cytosol)
   Genes: NONBJF_10805

3. fatty-acyl-ACP hydrolase (rxn08438_c0), EC 3.1.2.-, 3.1.2.14
   H2O + Octanoyl-ACP -> H+ + octanoate + ACP  (cytosol)
   Genes: NONBJF_13915

4. [Acyl-carrier-protein] acetyltransferase (rxn05458_c0)
   CoA + H+ + hexadecanoyl-acp <-> Palmitoyl-CoA + ACP  (cytosol)
   Genes: NONBJF_22525

5. Malonyl-CoA:[acyl-carrier-protein] S-malonyltransferase (rxn05465_c0), EC 2.3.1.39, 2.3.1.85, 2.3.1.86
   H+ + Malonyl-CoA + ACP <-> CoA + Malonyl-acyl-carrierprotein-  (cytosol)
   Genes: (NONBJF_05505 or NONBJF_05535 or NONBJF_05710) and NONBJF_22525

6. butyryl-[acyl-carrier protein]:malonyl-[acyl-carrier-protein] C-acyltransferase (decarboxylating) (rxn05346_c0), EC 2.3.1.179, 2.3.1.180, 2.3.1.41
   Butyryl-ACP + Malonyl-acyl-carrierprotein- -> CO2 + 3-Oxohexanoyl-[acp] + ACP  (cytosol)
   Genes: NONBJF_02290 or NONBJF_05500 or NONBJF_05530 or NONBJF_05540 or NONBJF_05705

7. (3R)-3-Hydroxyhexanoyl-[acyl-carrier-protein]:NADP+ oxidoreductase (rxn05337_c0), EC 1.1.1.100, 2.3.1.85, 2.3.1.86
   NADP + D-3-Hydroxyhexanoyl-[acp] <-> NADPH + 3-Oxohexanoyl-[acp]  (cytosol)
   Genes: NONBJF_02045 or NONBJF_20635 or NONBJF_02045 or NONBJF_19780

8. acetyl-CoA:[acyl-carrier-protein] S-acetyltransferase (rxn05349_c0), EC 2.3.1.179, 2.3.1.180, 2.3.1.38
   Acetyl-CoA + ACP <-> CoA + Acetyl-ACP  (cytosol)
   Genes: NONBJF_05505 or NONBJF_05535 or NONBJF_05710

9. Acyl-[acyl-carrier-protein]:malonyl-[acyl-carrier-protein] C-acyltransferase (decarboxylating) (rxn05347_c0), EC 2.3.1.179, 2.3.1.180, 2.3.1.41
   Malonyl-acyl-carrierprotein- + Acetyl-ACP -> CO2 + Acetoacetyl-ACP + ACP  (cytosol)
   Genes: NONBJF_02290 or NONBJF_05500 or NONBJF_05530 or NONBJF_05540 or NONBJF_05705

10. (3R)-3-Hydroxybutanoyl-[acyl-carrier protein]:NADP+ oxidoreductase (rxn05339_c0), EC 1.1.1.100, 2.3.1.85, 2.3.1.86
   NADP + (R)-3-Hydroxybutanoyl-[acyl-carrier protein] <-> NADPH + Acetoacetyl-ACP  (cytosol)
   Genes: NONBJF_02045 or NONBJF_20635 or NONBJF_02045 or NONBJF_19780

11. hexanoyl-[acyl-carrier protein]:malonyl-[acyl-carrier-protein] C-acyltransferase (decarboxylating) (rxn05350_c0), EC 2.3.1.179, 2.3.1.180, 2.3.1.41
   H+ + Hexanoyl-ACP + Malonyl-acyl-carrierprotein- -> CO2 + 3-oxooctanoyl-acp + ACP  (cytosol)
   Genes: NONBJF_02290 or NONBJF_05500 or NONBJF_05530 or NONBJF_05540 or NONBJF_05705

12. (3R)-3-Hydroxyoctanoyl-[acyl-carrier-protein]:NADP+ oxidoreductase (rxn05341_c0), EC 1.1.1.100, 2.3.1.85, 2.3.1.86
   NADP + (R)-3-Hydroxyoctanoyl-[acyl-carrier protein] <-> NADPH + H+ + 3-oxooctanoyl-acp  (cytosol)
   Genes: NONBJF_02045 or NONBJF_20635 or NONBJF_02045 or NONBJF_19780

13. FabH (rxn08766_c0), EC 2.3.1.180
   Acetyl-CoA + Malonyl-acyl-carrierprotein- -> CoA + CO2 + Acetoacetyl-ACP  (cytosol)
   Genes: NONBJF_02290

14. Decanoyl-[acyl-carrier protein]:malonyl-[acyl-carrier-protein] C-acyltransferase (decarboxylating) (rxn05348_c0), EC 2.3.1.179, 2.3.1.180, 2.3.1.41
   Decanoyl-ACP + Malonyl-acyl-carrierprotein- -> CO2 + 3-oxododecanoyl-acp + ACP  (cytosol)
   Genes: NONBJF_02290 or NONBJF_05500 or NONBJF_05530 or NONBJF_05540 or NONBJF_05705

15. (3R)-3-Hydroxydodecanoyl-[acyl-carrier-protein]:NADP+ oxidoreductase (rxn05340_c0), EC 1.1.1.100, 2.3.1.85, 2.3.1.86
   NADP + D-3-Hydroxydodecanoyl-[acp] <-> NADPH + 3-oxododecanoyl-acp  (cytosol)
   Genes: NONBJF_02045 or NONBJF_20635 or NONBJF_02045 or NONBJF_19780

16. dodecanoyl-[acyl-carrier-protein]:malonyl-[acyl-carrier-protein] C-acyltransferase (decarboxylating) (rxn05345_c0), EC 2.3.1.179, 2.3.1.180, 2.3.1.41
   Dodecanoyl-ACP + Malonyl-acyl-carrierprotein- -> CO2 + 3-oxotetradecanoyl-acp + ACP  (cytosol)
   Genes: NONBJF_02290 or NONBJF_05500 or NONBJF_05530 or NONBJF_05540 or NONBJF_05705

17. (3R)-3-Hydroxytetradecanoyl-[acyl-carrier-protein]:NADP+ oxidoreductase (rxn05342_c0), EC 1.1.1.100, 2.3.1.85, 2.3.1.86
   NADP + HMA <-> NADPH + 3-oxotetradecanoyl-acp  (cytosol)
   Genes: NONBJF_02045 or NONBJF_20635 or NONBJF_02045 or NONBJF_19780

18. Tetradecanoyl-[acyl-carrier protein]:malonyl-[acyl-carrier-protein] C-acyltransferase (decarboxylating) (rxn05344_c0), EC 2.3.1.179, 2.3.1.180, 2.3.1.41
   Myristoyl-ACP + Malonyl-acyl-carrierprotein- -> CO2 + 3-oxohexadecanoyl-acp + ACP  (cytosol)
   Genes: NONBJF_02290 or NONBJF_05500 or NONBJF_05530 or NONBJF_05540 or NONBJF_05705

19. (3R)-3-Hydroxypalmitoyl-[acyl-carrier-protein]:NADP+ oxidoreductase (rxn05336_c0), EC 1.1.1.100, 2.3.1.85, 2.3.1.86
   NADP + R-3-hydroxypalmitoyl-acyl-carrierprotein- <-> NADPH + 3-oxohexadecanoyl-acp  (cytosol)
   Genes: NONBJF_02045 or NONBJF_20635 or NONBJF_02045 or NONBJF_19780

20. Octanoyl-[acyl-carrier protein]:malonyl-[acyl-carrier-protein] C-acyltransferase (decarboxylating) (rxn05343_c0), EC 2.3.1.179, 2.3.1.180, 2.3.1.41
   Octanoyl-ACP + Malonyl-acyl-carrierprotein- -> CO2 + 3-oxodecanoyl-acp + ACP  (cytosol)
   Genes: NONBJF_02290 or NONBJF_05500 or NONBJF_05530 or NONBJF_05540 or NONBJF_05705

21. (3R)-3-Hydroxydecanoyl-[acyl-carrier-protein]:NADP+ oxidoreductase (rxn05338_c0), EC 1.1.1.100, 2.3.1.85, 2.3.1.86
   NADP + (R)-3-Hydroxydecanoyl-[acyl-carrier protein] <-> NADPH + H+ + 3-oxodecanoyl-acp  (cytosol)
   Genes: NONBJF_02045 or NONBJF_20635 or NONBJF_02045 or NONBJF_19780

22. (3R)-3-Hydroxybutanoyl-[acyl-carrier-protein] hydro-lyase (rxn05329_c0), EC 4.2.1.58
   (R)-3-Hydroxybutanoyl-[acyl-carrier protein] <-> H2O + But-2-enoyl-[acyl-carrier protein]  (cytosol)
   Genes: NONBJF_00490

23. Butyryl-[acyl-carrier protein]:malonyl-CoA C-acyltransferase(decarboxylating, oxoacyl- and enoyl-reducing) (rxn05322_c0), EC 1.3.1.9, 2.3.1.86
   NADH + 2 H+ + But-2-enoyl-[acyl-carrier protein] -> NAD + Butyryl-ACP  (cytosol)
   Genes: NONBJF_10805

24. (3R)-3-Hydroxypalmitoyl-[acyl-carrier-protein] hydro-lyase (rxn05335_c0), EC 2.3.1.85, 2.3.1.86, 4.2.1.59
   HMA <-> H2O + (2E)-Tetradecenoyl-[acp]  (cytosol)
   Genes: NONBJF_00490

25. Tetradecanoyl-[acyl-carrier protein]:malonyl-CoA C-acyltransferase(decarboxylating, oxoacyl- and enoyl-reducing) (rxn05323_c0), EC 1.3.1.9, 2.3.1.86
   NADH + 2 H+ + (2E)-Tetradecenoyl-[acp] -> NAD + Myristoyl-ACP  (cytosol)
   Genes: NONBJF_10805

26. (3R)-3-Hydroxybutanoyl-[acyl-carrier-protein] hydro-lyase (rxn05330_c0), EC 2.3.1.85, 2.3.1.86, 4.2.1.58
   D-3-Hydroxyhexanoyl-[acp] <-> H2O + (2E)-Hexenoyl-[acp]  (cytosol)
   Genes: NONBJF_00490

27. Hexanoyl-[acyl-carrier protein]:malonyl-CoA C-acyltransferase(decarboxylating, oxoacyl- and enoyl-reducing) (rxn05326_c0), EC 1.3.1.9, 2.3.1.86
   NADH + H+ + (2E)-Hexenoyl-[acp] -> NAD + Hexanoyl-ACP  (cytosol)
   Genes: NONBJF_10805

28. (3R)-3-Hydroxybutanoyl-[acyl-carrier-protein] hydro-lyase (rxn05331_c0), EC 2.3.1.85, 2.3.1.86, 4.2.1.58
   D-3-Hydroxydodecanoyl-[acp] <-> H2O + (2E)-Dodecenoyl-[acp]  (cytosol)
   Genes: NONBJF_00490

29. Dodecanoyl-[acyl-carrier protein]:malonyl-CoA C-acyltransferase(decarboxylating, oxoacyl- and enoyl-reducing) (rxn05324_c0), EC 1.3.1.9, 2.3.1.86
   NADH + 2 H+ + (2E)-Dodecenoyl-[acp] -> NAD + Dodecanoyl-ACP  (cytosol)
   Genes: NONBJF_10805

30. Dodecanoyl-[acyl-carrier-protein] hydrolase (rxn06556_c0), EC 3.1.2.14, 3.1.2.21
   H2O + Dodecanoyl-ACP -> H+ + ddca + ACP  (cytosol)
   Genes: NONBJF_13915

31. Acetyl-CoA:carbon-dioxide ligase (ADP-forming) (rxn00533_c0), EC 6.4.1.2
   ATP + Acetyl-CoA + H2CO3 -> ADP + Phosphate + H+ + Malonyl-CoA  (cytosol)
   Genes: NONBJF_08690 or NONBJF_18030 or NONBJF_19130 or NONBJF_08695 or NONBJF_18025 or NONBJF_08695 or NONBJF_18025

32. (3R)-3-Hydroxypalmitoyl-[acyl-carrier-protein] hydro-lyase (rxn05332_c0), EC 2.3.1.85, 2.3.1.86, 4.2.1.61
   R-3-hydroxypalmitoyl-acyl-carrierprotein- <-> H2O + (2E)-Hexadecenoyl-[acp]  (cytosol)
   Genes: NONBJF_00490

33. Hexadecanoyl-[acyl-carrier protein]:malonyl-CoA C-acyltransferase(decarboxylating, oxoacyl- and enoyl-reducing) (rxn05328_c0), EC 1.3.1.9, 2.3.1.86
   NADH + H+ + (2E)-Hexadecenoyl-[acp] -> NAD + hexadecanoyl-acp  (cytosol)
   Genes: NONBJF_10805

34. Oleoyl-[acyl-carrier-protein] hydrolase (rxn06033_c0), EC 2.3.1.85, 3.1.2.14
   H2O + hexadecanoyl-acp -> Palmitate + ACP  (cytosol)
   Genes: NONBJF_13915

35. Palmitate:CoA ligase (AMP-forming) (rxn00947_c0), EC 6.2.1.3
   ATP + CoA + Palmitate -> PPi + AMP + H+ + Palmitoyl-CoA  (cytosol)
   Genes: NONBJF_00045 or NONBJF_08850 or NONBJF_11880 or NONBJF_15260 or NONBJF_17550 or NONBJF_21870

36. (3R)-3-Hydroxybutanoyl-[acyl-carrier-protein] hydro-lyase (rxn05333_c0), EC 2.3.1.85, 2.3.1.86, 4.2.1.58
   (R)-3-Hydroxydecanoyl-[acyl-carrier protein] <-> H2O + H+ + (2E)-Decenoyl-[acp]  (cytosol)
   Genes: NONBJF_00490

37. Decanoyl-[acyl-carrier protein]:malonyl-CoA C-acyltransferase(decarboxylating, oxoacyl- and enoyl-reducing) (rxn05327_c0), EC 1.3.1.9, 2.3.1.86
   NADH + 2 H+ + (2E)-Decenoyl-[acp] -> NAD + Decanoyl-ACP  (cytosol)
   Genes: NONBJF_10805

38. fatty-acyl-ACP hydrolase (rxn08433_c0), EC 3.1.2.-, 3.1.2.14
   H2O + Decanoyl-ACP -> H+ + Decanoate + ACP  (cytosol)
   Genes: NONBJF_13915